One subsystem of AGORA2 Bacteroides nov ERR1022361, a genome-scale metabolic model of Bacteroides nov ERR1022361, version 2.01: 18 reactions and 5 genes.

reaction | equation | compartment | EC | gene rule | PMID
Chorismate pyruvate lyase | chorismate => 4-hydroxybenzoate + Pyruvate | cytosol | 4.1.3.40 | - | -
Hydroxybenzoate octaprenyltransferase | 4-hydroxybenzoate + all-trans-Octaprenyl diphosphate => 3-Octaprenyl-4-hydroxybenzoate + Diphosphate | cytosol | 2.5.1.39 | - | -
Octaprenyl-hydroxybenzoate decarboxylase | 3-Octaprenyl-4-hydroxybenzoate + H+ => 2-Octaprenylphenol + CO2 | cytosol | 4.1.1.- | - | -
2-Octaprenylphenol hydroxylase (anaerobic) | 2-Octaprenylphenol + 2 ATP + 3 H2O + NAD+ => 2-Octaprenyl-6-hydroxyphenol + 2 ADP + 3 H+ + NADH + 2 phosphate | cytosol | - | - | -
2-octaprenyl-6-hydroxyphenol methylase | 2-Octaprenyl-6-hydroxyphenol + S-Adenosyl-L-methionine => 2-Octaprenyl-6-methoxyphenol + S-Adenosyl-L-homocysteine + H+ | cytosol | 2.1.1.222, 2.1.1.64 | - | -
2-octaprenyl-6-methoxyphenol hydroxylase (anaerobic) | 2-Octaprenyl-6-methoxyphenol + 2 ATP + 3 H2O + NAD+ => 2-Octaprenyl-6-methoxy-1,4-benzoquinol + 2 ADP + 3 H+ + NADH + 2 phosphate | cytosol | 1.14.13.- | - | -
2-Octaprenyl-6-methoxy-benzoquinol methylase | 2-Octaprenyl-6-methoxy-1,4-benzoquinol + S-Adenosyl-L-methionine => 2-Octaprenyl-3-methyl-6-methoxy- 1,4-benzoquinol + S-Adenosyl-L-homocysteine + H+ | cytosol | 2.1.1.201 | - | -
2-Octaprenyl-3-methyl-6-methoxy-1,4-benzoquinol hydroxylase (anaerobic) | 2-Octaprenyl-3-methyl-6-methoxy- 1,4-benzoquinol + 2 ATP + 3 H2O + NAD+ => 2-Octaprenyl-3-methyl-5-hydroxy-6-methoxy-1,4-benzoquinol + 2 ADP + 3 H+ + NADH + 2 phosphate | cytosol | 1.14.13.- | - | -
3-Dimethylubiquinonol 3-methyltransferase | 2-Octaprenyl-3-methyl-5-hydroxy-6-methoxy-1,4-benzoquinol + S-Adenosyl-L-methionine => S-Adenosyl-L-homocysteine + H+ + Ubiquinol-8 | cytosol | 2.1.1.64 | - | -
isochorismate synthase | chorismate <=> Isochorismate | cytosol | 5.4.99.6 | ERR1022361.contigs.RAST.CDS.3658 or ERR1022361.contigs.RAST.CDS.3658 | -
2-succinyl-5-enolpyruvyl-6-hydroxy-3-cyclohexene-1-carboxylic-acid synthase | 2-Oxoglutarate + H+ + Isochorismate => 2-Succinyl-5-enolpyruvyl-6-hydroxy-3-cyclohexene-1-carboxylate + CO2 | cytosol | 2.2.1.9 | ERR1022361.contigs.RAST.CDS.3657 | -
2-succinyl-6-hydroxy-2,4-cyclohexadiene-1-carboxylate synthase | 2-Succinyl-5-enolpyruvyl-6-hydroxy-3-cyclohexene-1-carboxylate => 2-Succinyl-6-hydroxy-2,4-cyclohexadiene-1-carboxylate + Pyruvate | cytosol | 4.2.99.20 | - | -
O-succinylbenzoate-CoA synthase | 2-Succinyl-6-hydroxy-2,4-cyclohexadiene-1-carboxylate => H2O + o-Succinylbenzoate | cytosol | 4.2.1.- | ERR1022361.contigs.RAST.CDS.3655 | -
o-succinylbenzoate-CoA ligase | ATP + CoA + o-Succinylbenzoate => AMP + Diphosphate + O-Succinylbenzoyl-CoA | cytosol | 6.2.1.26 | ERR1022361.contigs.RAST.CDS.3654 | -
1,4-dihydroxy-2-naphthoyl-CoA synthase | H+ + O-Succinylbenzoyl-CoA => 1,4-Dihydroxy-2-naphthoyl-CoA + H2O | cytosol | - | ERR1022361.contigs.RAST.CDS.3656 | -
naphthoate synthase | O-Succinylbenzoyl-CoA => CoA + 1,4-Dihydroxy-2-naphthoate | cytosol | 4.1.3.36 | ERR1022361.contigs.RAST.CDS.3656 | -
1,4-dihydroxy-2-naphthoate octaprenyltransferase | 1,4-Dihydroxy-2-naphthoate + H+ + all-trans-Octaprenyl diphosphate => 2-Demethylmenaquinol 8 + CO2 + Diphosphate | cytosol | 2.5.1.74 | - | -
S-adenosylmethione:2-demthylmenaquinole methyltransferase (menaquinone 8) | 2-Demethylmenaquinol 8 + S-Adenosyl-L-methionine => S-Adenosyl-L-homocysteine + H+ + Menaquinol 8 | cytosol | 2.1.1.163 | - | -

Subsystem: Ubiquinone and other terpenoid-quinone biosynthesis